A KEGG organism pathway
Organism: Rhodococcus sp. M8-50 (Prokaryotes > Bacteria > Actinomycetota > Rhodococcus)
The steps and any description are KEGG's general ones. This genome's genes are matched to them by orthology.
Only part of this genome's gene assignments is listed here.

[Genes]
  prcA (QWW67_03450): proteasome alpha subunit [K03432; EC 3.4.25.1]
  prcB (QWW67_03445): proteasome beta subunit [K03433; EC 3.4.25.1]
  arc (QWW67_03425): proteasome-associated ATPase [K13527]

The pathway described above: Proteasome - Rhodococcus sp. M8-50
KEGG pathway rhos03050
Class: Genetic Information Processing > Folding, sorting and degradation
